GCA_000156175.1 (dienerlab/2026_strain_course): guanosine ribonucleotides de novo biosynthesis
Organism: an organism or community that the file does not name
17 reactions and 2 genes.

1. ATP:2'-deoxy-5-hydroxymethylcytidine-5'-diphosphate phosphotransferase (rxn00107_c0), EC 2.7.4.6
   ATP + 2'-Deoxy-5-hydroxymethylcytidine-5'-diphosphate <-> ADP + 2'-Deoxy-5-hydroxymethylcytidine-5'-triphosphate  (cytosol)

2. ATP:UDP phosphotransferase (rxn00117_c0), EC 2.7.4.6
   ATP + UDP <-> ADP + UTP  (cytosol)

3. ATP:GDP phosphotransferase (rxn00237_c0), EC 2.7.4.6
   ATP + GDP <-> ADP + GTP  (cytosol)

4. ATP:nucleoside-diphosphate phosphotransferase (rxn00238_c0), EC 2.7.4.6
   ATP + NDP <-> ADP + NTP  (cytosol)

5. ATP:CDP phosphotransferase (rxn00409_c0), EC 2.7.4.6
   ATP + CDP <-> ADP + CTP  (cytosol)

6. ATP:IDP phosphotransferase (rxn00515_c0), EC 2.7.4.6
   ATP + IDP <-> ADP + ITP  (cytosol)

7. IMP:NAD+ oxidoreductase (rxn00834_c0), EC 1.1.1.205
   H2O + NAD + IMP <-> H+ + NADH + XMP  (cytosol)
   Genes: GG692710_1_213

8. Xanthosine-5'-phosphate:ammonia ligase (AMP-forming) (rxn00916_c0), EC 6.3.5.2
   ATP + NH3 + XMP -> PPi + 3 H+ + AMP + GMP  (cytosol)
   Genes: GG692710_1_881

9. Xanthosine-5'-phosphate:L-glutamine amido-ligase (AMP-forming) (rxn00917_c0), EC 6.3.5.2
   H2O + ATP + L-Glutamine + XMP -> PPi + 3 H+ + AMP + L-Glutamate + GMP  (cytosol)
   Genes: GG692710_1_881

10. ATP:dADP phosphotransferase (rxn00839_c0), EC 2.7.4.6
   ATP + dADP <-> ADP + dATP  (cytosol)

11. ATP:dGDP phosphotransferase (rxn01353_c0), EC 2.7.4.6
   ATP + dGDP <-> ADP + dGTP  (cytosol)

12. ATP:dTDP phosphotransferase (rxn01512_c0), EC 2.7.4.6
   ATP + dTDP <-> ADP + TTP  (cytosol)

13. ATP:dCDP phosphotransferase (rxn01673_c0), EC 2.7.4.6
   ATP + dCDP <-> ADP + dCTP  (cytosol)

14. ATP:dUDP phosphotransferase (rxn01678_c0), EC 2.7.4.6
   ATP + dUDP <-> ADP + dUTP  (cytosol)

15. ATP:dIDP phosphotransferase (rxn02517_c0), EC 2.7.4.6
   ATP + dIDP <-> ADP + dITP  (cytosol)

16. 6-thioinosine 5'-monophosphate:NAD+ oxidoreductase (rxn11768_c0), EC 1.1.1.205
   H2O + NAD + 6-Thioinosine 5'-monophosphate <-> H+ + NADH + 6-Thioxanthine 5'-monophosphate  (cytosol)
   Genes: GG692710_1_213

17. 6-thioxanthine 5'-monophosphate:L-glutamine amido-ligase (AMP-forming) (rxn11772_c0), EC 6.3.5.2
   H2O + ATP + L-Glutamine + 6-Thioxanthine 5'-monophosphate -> PPi + 3 H+ + AMP + L-Glutamate + 6-Thioguanosine monophosphate  (cytosol)
   Genes: GG692710_1_881

Genes: GG692710_1_213, GG692710_1_881